cvulgaris_SEED_model (BioSystemsUM/merlinv4_paper): Carbon fixation in photosynthetic organisms
Organism: an organism or community that the file does not name
7 reactions and 11 genes.
The model file names no subsystems; reactions are grouped by the subsystem or pathway that their identifiers have in BiGG, VMH, KEGG or MetaCyc, so a group may be only a fragment of its pathway.

1. 3 phospho D glycerate carboxy lyase dimerizing D ribulose 1 5 bisphosphate forming x0, EC 4.1.1.39
   H2O + CO2 + D-Ribulose 1,5-bisphosphate → 2 H+ + 2 3-Phosphoglycerate  (peroxisome_0)
   Genes: maker_Scaffold_1655-augustus-gene-0.11-mRNA-1 or maker_Scaffold_327-augustus-gene-0.94-mRNA-1 or genemark_Scaffold_1655-abinit-gene-0.2-mRNA-1

2. ATP:D-ribulose-5-phosphate 1-phosphotransferase, EC 2.7.1.19
   ATP + D-Ribulose5-phosphate → ADP + H+ + D-Ribulose 1,5-bisphosphate  (stroma_0)
   Genes: maker_Scaffold_1221-augustus-gene-0.35-mRNA-1

3. 3 phospho D glycerate carboxy lyase dimerizing D ribulose 1 5 bisphosphate forming d0, EC 4.1.1.39
   H2O + CO2 + D-Ribulose 1,5-bisphosphate → 2 H+ + 2 3-Phosphoglycerate  (stroma_0)
   Genes: maker_Scaffold_327-augustus-gene-0.94-mRNA-1 or maker_Scaffold_1655-augustus-gene-0.11-mRNA-1 or genemark_Scaffold_1655-abinit-gene-0.2-mRNA-1

4. Sedoheptulose 1,7-bisphosphate D-glyceraldehyde-3-phosphate-lyase, EC 4.1.2.-, 4.1.2.13
   Sedoheptulose 1,7-bisphosphate ⇌ Glycerone-phosphate + D-Erythrose4-phosphate  (cytosol_0)
   Genes: maker_Scaffold_1691-augustus-gene-0.8-mRNA-1 or genemark_Scaffold_1430-abinit-gene-0.11-mRNA-1 or genemark_Scaffold_470-abinit-gene-0.19-mRNA-1 or maker_Scaffold_708-augustus-gene-0.104-mRNA-1 or genemark_Scaffold_122-abinit-gene-0.21-mRNA-1 or maker_Scaffold_225-augustus-gene-0.192-mRNA-1

5. Sedoheptulose 1,7-bisphosphate D-glyceraldehyde-3-phosphate-lyase, EC 4.1.2.-, 4.1.2.13
   Sedoheptulose 1,7-bisphosphate ⇌ Glycerone-phosphate + D-Erythrose4-phosphate  (stroma_0)
   Genes: maker_Scaffold_1691-augustus-gene-0.8-mRNA-1 or genemark_Scaffold_1430-abinit-gene-0.11-mRNA-1 or genemark_Scaffold_470-abinit-gene-0.19-mRNA-1 or maker_Scaffold_708-augustus-gene-0.104-mRNA-1 or genemark_Scaffold_122-abinit-gene-0.21-mRNA-1 or maker_Scaffold_225-augustus-gene-0.192-mRNA-1

6. Sedoheptulose 1,7-bisphosphate 1-phosphohydrolase, EC 3.1.3.11, 3.1.3.37
   H2O + Sedoheptulose 1,7-bisphosphate ⇌ Phosphate + Sedoheptulose7-phosphate  (cytosol_0)
   Genes: maker_Scaffold_106-snap-gene-0.69-mRNA-1

7. Sedoheptulose 1,7-bisphosphate 1-phosphohydrolase, EC 3.1.3.11, 3.1.3.37
   H2O + Sedoheptulose 1,7-bisphosphate ⇌ Phosphate + Sedoheptulose7-phosphate  (stroma_0)
   Genes: maker_Scaffold_106-snap-gene-0.69-mRNA-1

Genes: maker_Scaffold_327-augustus-gene-0.94-mRNA-1, maker_Scaffold_1655-augustus-gene-0.11-mRNA-1, genemark_Scaffold_1655-abinit-gene-0.2-mRNA-1, maker_Scaffold_1221-augustus-gene-0.35-mRNA-1, maker_Scaffold_1691-augustus-gene-0.8-mRNA-1, genemark_Scaffold_1430-abinit-gene-0.11-mRNA-1, genemark_Scaffold_470-abinit-gene-0.19-mRNA-1, maker_Scaffold_708-augustus-gene-0.104-mRNA-1, genemark_Scaffold_122-abinit-gene-0.21-mRNA-1, maker_Scaffold_225-augustus-gene-0.192-mRNA-1, maker_Scaffold_106-snap-gene-0.69-mRNA-1